One subsystem of Generic genome-scale metabolic model of Homo sapiens (QuantitativeBiology/ai-hackathon-humangem), a genome-scale metabolic model of Homo sapiens: 29 reactions and 1 gene.

reaction | equation | compartment | EC | gene rule | PMID
fatty acid synthase ([ACP]) | [ACP] + propanoyl-CoA => CoA + propanoyl-[ACP] | cytosol | 2.3.1.85 | FASN | -
fatty acid synthase (malonyl-[ACP]) | H+ + malonyl-[ACP] + propanoyl-[ACP] => [ACP] + 3-oxopentanoyl-[ACP] + CO2 | cytosol | 2.3.1.85 | FASN | -
fatty acid synthase (3-oxopentanoyl-[ACP]) | 3-oxopentanoyl-[ACP] + H+ + NADPH => 3-hydroxypentanoyl-[ACP] + NADP+ | cytosol | 2.3.1.85 | FASN | -
fatty acid synthase (3-hydroxypentanoyl-[ACP]) | 3-hydroxypentanoyl-[ACP] => (2E)-pentenoyl-[ACP] + H2O | cytosol | 2.3.1.85 | FASN | -
fatty acid synthase ((2E)-pentenoyl-[ACP]) | (2E)-pentenoyl-[ACP] + H+ + NADPH => NADP+ + pentanoyl-[ACP] | cytosol | 2.3.1.85 | FASN | -
fatty acid synthase (malonyl-[ACP]) | H+ + malonyl-[ACP] + pentanoyl-[ACP] => [ACP] + 3-oxoheptanoyl-[ACP] + CO2 | cytosol | 2.3.1.85 | FASN | -
fatty acid synthase (3-oxoheptanoyl-[ACP]) | 3-oxoheptanoyl-[ACP] + H+ + NADPH => 3-hydroxyheptanoyl-[ACP] + NADP+ | cytosol | 2.3.1.85 | FASN | -
fatty acid synthase (3-hydroxyheptanoyl-[ACP]) | 3-hydroxyheptanoyl-[ACP] => (2E)-heptenoyl-[ACP] + H2O | cytosol | 2.3.1.85 | FASN | -
fatty acid synthase ((2E)-heptenoyl-[ACP]) | (2E)-heptenoyl-[ACP] + H+ + NADPH => heptanoyl-[ACP] + NADP+ | cytosol | 2.3.1.85 | FASN | -
fatty acid synthase (heptanoyl-[ACP]) | H+ + heptanoyl-[ACP] + malonyl-[ACP] => [ACP] + 3-oxononanoyl-[ACP] + CO2 | cytosol | 2.3.1.85 | FASN | -
fatty acid synthase (3-oxononanoyl-[ACP]) | 3-oxononanoyl-[ACP] + H+ + NADPH => 3-hydroxynonanoyl-[ACP] + NADP+ | cytosol | 2.3.1.85 | FASN | -
fatty acid synthase (3-hydroxynonanoyl-[ACP]) | 3-hydroxynonanoyl-[ACP] => (2E)-nonenoyl-[ACP] + H2O | cytosol | 2.3.1.85 | FASN | -
fatty acid synthase ((2E)-nonenoyl-[ACP]) | (2E)-nonenoyl-[ACP] + H+ + NADPH => NADP+ + nonanoyl-[ACP] | cytosol | 2.3.1.85 | FASN | -
fatty acid synthase (malonyl-[ACP]) | H+ + malonyl-[ACP] + nonanoyl-[ACP] => [ACP] + 3-oxoundecanoyl-[ACP] + CO2 | cytosol | 2.3.1.85 | FASN | -
fatty acid synthase (3-oxoundecanoyl-[ACP]) | 3-oxoundecanoyl-[ACP] + H+ + NADPH => 3-hydroxyundecanoyl-[ACP] + NADP+ | cytosol | 2.3.1.85 | FASN | -
fatty acid synthase (3-hydroxyundecanoyl-[ACP]) | 3-hydroxyundecanoyl-[ACP] => (2E)-undecenoyl-[ACP] + H2O | cytosol | 2.3.1.85 | FASN | -
fatty acid synthase ((2E)-undecenoyl-[ACP]) | (2E)-undecenoyl-[ACP] + H+ + NADPH => NADP+ + undecanoyl-[ACP] | cytosol | 2.3.1.85 | FASN | -
fatty acid synthase (malonyl-[ACP]) | H+ + malonyl-[ACP] + undecanoyl-[ACP] => [ACP] + 3-oxotridecanoyl-[ACP] + CO2 | cytosol | 2.3.1.85 | FASN | -
fatty acid synthase (3-oxotridecanoyl-[ACP]) | 3-oxotridecanoyl-[ACP] + H+ + NADPH => 3-hydroxytridecanoyl-[ACP] + NADP+ | cytosol | 2.3.1.85 | FASN | -
fatty acid synthase (3-hydroxytridecanoyl-[ACP]) | 3-hydroxytridecanoyl-[ACP] => (2E)-tridecenoyl-[ACP] + H2O | cytosol | 2.3.1.85 | FASN | -
fatty acid synthase ((2E)-tridecenoyl-[ACP]) | (2E)-tridecenoyl-[ACP] + H+ + NADPH => NADP+ + tridecanoyl-[ACP] | cytosol | 2.3.1.85 | FASN | -
fatty acid synthase (malonyl-[ACP]) | H+ + malonyl-[ACP] + tridecanoyl-[ACP] => [ACP] + 3-oxopentadecanoyl-[ACP] + CO2 | cytosol | 2.3.1.85 | FASN | -
fatty acid synthase (3-oxopentadecanoyl-[ACP]) | 3-oxopentadecanoyl-[ACP] + H+ + NADPH => 3-hydroxypentadecanoyl-[ACP] + NADP+ | cytosol | 2.3.1.85 | FASN | -
fatty acid synthase (3-hydroxypentadecanoyl-[ACP]) | 3-hydroxypentadecanoyl-[ACP] => (2E)-pentadecenoyl-[ACP] + H2O | cytosol | 2.3.1.85 | FASN | -
fatty acid synthase ((2E)-pentadecenoyl-[ACP]) | (2E)-pentadecenoyl-[ACP] + H+ + NADPH => NADP+ + pentadecanoyl-[ACP] | cytosol | 2.3.1.85 | FASN | -
fatty acid synthase (malonyl-[ACP]) | H+ + malonyl-[ACP] + pentadecanoyl-[ACP] => [ACP] + 3-oxoheptadecanoyl-[ACP] + CO2 | cytosol | 2.3.1.85 | FASN | -
fatty acid synthase (3-oxoheptadecanoyl-[ACP]) | 3-oxoheptadecanoyl-[ACP] + H+ + NADPH => 3-hydroxyheptadecanoyl-[ACP] + NADP+ | cytosol | 2.3.1.85 | FASN | -
fatty acid synthase (3-hydroxyheptadecanoyl-[ACP]) | 3-hydroxyheptadecanoyl-[ACP] => (2E)-heptadecenoyl-[ACP] + H2O | cytosol | 2.3.1.85 | FASN | -
fatty acid synthase ((2E)-heptadecenoyl-[ACP]) | (2E)-heptadecenoyl-[ACP] + H+ + NADPH => heptadecanoyl-[ACP] + NADP+ | cytosol | 2.3.1.85 | FASN | -

Subsystem: Fatty acid biosynthesis (odd-chain)